One subsystem of Rhodoferax_mE_1_nex (diana-sz/community_ecms), a genome-scale metabolic model of an organism or community that the file does not name: 770 reactions (part 1 of 3).

1. Arbutin 6-phosphate glucohydrolase, EC 3.2.1.86
   Arbutin 6-phosphate + H2O → D-Glucose 6-phosphate + Hydroquinone  (cytosol)

2. phosphoglucomutase, EC 5.4.2.2, 5.4.2.5, 5.4.2.8
   D-Glucose 1-phosphate ⇌ D-Glucose 6-phosphate  (cytosol)

3. alpha,alpha-trehalose-phosphate synthase (UDP-forming), EC 2.4.1.15
   D-Glucose 6-phosphate + UDPglucose → H+ + Alpha,alpha'-Trehalose 6-phosphate + UDP C9H11N2O12P2  (cytosol)

4. trehalose-phosphatase, EC 3.1.3.12
   H2O + Alpha,alpha'-Trehalose 6-phosphate → Phosphate + Trehalose  (cytosol)

5. Trehalose synthase
   Maltose ⇌ Trehalose  (cytosol)

6. UDP-N-acetyl-D-glucosamine 2-epimerase (Hydrolysis), EC 3.2.1.183, 5.1.3.14, 5.1.3.7
   H2O + UDP-N-acetyl-D-glucosamine ⇌ N-Acetyl-D-mannosamine + H+ + UDP C9H11N2O12P2  (cytosol)

7. nucleoside-diphosphate kinase (ATP:UDP), EC 2.7.4.6
   ATP C10H12N5O13P3 + UDP C9H11N2O12P2 ⇌ ADP C10H12N5O10P2 + UTP C9H11N2O15P3  (cytosol)

8. UTP-glucose-1-phosphate uridylyltransferase
   D-Glucose 1-phosphate + H+ + UTP C9H11N2O15P3 ⇌ Diphosphate + UDPglucose  (cytosol)

9. UDPglucose 4-epimerase, EC 5.1.3.2
   UDPglucose ⇌ UDPgalactose  (cytosol)

10. UDPglucose 6-dehydrogenase, EC 1.1.1.22
   H2O + 2 NAD+ + UDPglucose ⇌ 3 H+ + 2 NADH + UDP-D-glucuronate  (cytosol)

11. R.ferrireducens Biomass Equation
   0.00034 4-Hydroxy-benzyl alcohol + 0.02724 adphep-L,D + 0.524064 L-Alanyl-tRNA(Ala) + 0.300192 L-Arginyl-tRNA(Arg) + 0.244224 L-Asparaginyl-tRNA(Asn) + 0.244224 L-Aspartyl-tRNA(Asp) + 60.7413 ATP C10H12N5O13P3 + 0.01816 CDPethanolamine + 0.02724 CMP-3-deoxy-D-manno-octulosonate + 0.000345 CoA + 0.13132 CTP C9H12N3O14P3 + 0.091584 L-Cysteinyl-tRNA(Cys) + 0.026 DATP C10H12N5O12P3 + 0.026 DCTP C9H12N3O13P3 + 0.026 DGTP C10H12N5O13P3 + 0.026 DTTP C10H13N2O14P3 + 0.00069 FAD + 0.269664 L-Glutaminyl-tRNA(Gln) + 0.269664 L-Glutamyl-tRNA(Glu) + 0.1598 Glycogen C6H10O5 + 0.269664 Glycyl-tRNA(Gly) + 10.3861 GTP C10H12N5O14P3 + 70.7466 H2O + 3.4e-05 Heme O + 0.096672 L-Histidyl-tRNA(His) + 0.00102 4-hydroxy-5-methyl-3(2H)-furanone + 0.295104 L-Isoleucyl-tRNA(Ile) + 0.45792 L-Leucyl-tRNA(Leu) + 0.00908 KDO(2)-lipid (A) + 0.351072 L-Lysine-tRNA (Lys) + 0.157728 L-Methionyl-tRNA (Met) + 0.0022 NADH + 0.0017 NADPH + 0.02614 Peptidoglycan subunit of Escherichia coli + 0.188256 L-Phenylalanyl-tRNA(Phe) + 0.00256 plipid_Eco + 0.223872 L-Prolyl-tRNA(Pro) + 0.03527 Putrescine + 3.4e-05 Pyridoxal 5'-phosphate + 0.218784 L-Seryl-tRNA(Ser) + 0.00713 Spermidine + 0.05 5,6,7,8-Tetrahydrofolate + 0.00034 Thiamine diphosphate + 0.259488 L-Threonyl-tRNA(Thr) + 0.055968 L-Tryptophanyl-tRNA(Trp) + 0.142464 L-Tyrosyl-tRNA(Tyr) + 0.00034 ubq8h2 + 0.02116 UDPglucose + 0.144452 UTP C9H11N2O15P3 + 0.43248 L-Valyl-tRNA(Val) → 60.5978 ADP C10H12N5O10P2 + 0.01816 CDP C9H12N3O11P2 + 0.02724 CMP + 10.176 GDP C10H12N5O11P2 + 75.9305 H+ + 70.7466 Phosphate + 0.7606 Diphosphate + 0.524064 TRNA(Ala) + 0.300192 TRNA(Arg) + 0.244224 TRNA Asn C10H17O10PR2 + 0.244224 TRNA(Asp) + 0.091584 TRNA(Cys) + 0.269664 TRNA(Gln) + 0.269664 TRNA (Glu) + 0.269664 TRNA(Gly) + 0.096672 TRNA(His) + 0.295104 TRNA(Ile) + 0.45792 TRNA(Leu) + 0.351072 TRNA(Lys) + 0.157728 TRNA(Met) + 0.188256 TRNA(Phe) + 0.223872 TRNA(Pro) + 0.218784 TRNA(Ser) + 0.259488 TRNA(Thr) + 0.055968 TRNA(Trp) + 0.142464 TRNA(Tyr) + 0.43248 TRNA(Val) + 0.01816 UDP C9H11N2O12P2  (cytosol)

12. cytidylate kinase (CMP), EC 2.7.4.14, 2.7.4.25
   ATP C10H12N5O13P3 + CMP ⇌ ADP C10H12N5O10P2 + CDP C9H12N3O11P2  (cytosol)

13. nucleoside-diphosphate kinase (ATP:CDP), EC 2.7.4.6
   ATP C10H12N5O13P3 + CDP C9H12N3O11P2 ⇌ ADP C10H12N5O10P2 + CTP C9H12N3O14P3  (cytosol)

14. 2-C-methyl-D-erythritol 4-phosphate cytidylyltransferase, EC 2.7.7.60
   2-C-methyl-D-erythritol 4-phosphate + CTP C9H12N3O14P3 + H+ → 4-(cytidine 5'-diphospho)-2-C-methyl-D-erythritol + Diphosphate  (cytosol)

15. 4-(cytidine 5'-diphospho)-2-C-methyl-D-erythritol kinase, EC 2.7.1.148
   4-(cytidine 5'-diphospho)-2-C-methyl-D-erythritol + ATP C10H12N5O13P3 → 2-phospho-4-(cytidine 5'-diphospho)-2-C-methyl-D-erythritol + ADP C10H12N5O10P2 + H+  (cytosol)

16. 2-C-methyl-D-erythritol 2,4-cyclodiphosphate synthase, EC 4.6.1.12
   2-phospho-4-(cytidine 5'-diphospho)-2-C-methyl-D-erythritol → 2-C-methyl-D-erythritol 2,4-cyclodiphosphate + CMP  (cytosol)

17. 2C-methyl-D-erythritol 2,4 cyclodiphosphate dehydratase
   2-C-methyl-D-erythritol 2,4-cyclodiphosphate + NADH → 1-hydroxy-2-methyl-2-(E)-butenyl 4-diphosphate + H2O + NAD+  (cytosol)

18. 1-hydroxy-2-methyl-2-(E)-butenyl 4-diphosphate reductase (dmpp), EC 1.17.1.2
   1-hydroxy-2-methyl-2-(E)-butenyl 4-diphosphate + H+ + NADH → Dimethylallyl diphosphate + H2O + NAD+  (cytosol)

19. dimethylallyltranstransferase, EC 2.5.1.1
   Dimethylallyl diphosphate + Isopentenyl diphosphate → Geranyl diphosphate + Diphosphate  (cytosol)

20. geranyltranstransferase, EC 2.5.1.10
   Geranyl diphosphate + Isopentenyl diphosphate → Farnesyl diphosphate + Diphosphate  (cytosol)

21. Octaprenyl pyrophosphate synthase, EC 2.5.1.90
   Farnesyl diphosphate + 5 Isopentenyl diphosphate → All-trans-Octaprenyl diphosphate + 5 Diphosphate  (cytosol)

22. 4-hydroxybenzoate octaprenyltransferase, EC 2.5.1.39
   4-Hydroxybenzoate + All-trans-Octaprenyl diphosphate → 3-Octaprenyl-4-hydroxybenzoate + Diphosphate  (cytosol)

23. 3-octaprenyl-4-hydroxybenzoate carboxy-lyase, EC 4.1.1.98
   3-Octaprenyl-4-hydroxybenzoate + H+ → 2-Octaprenylphenol + CO2  (cytosol)

24. 2-Octaprenylphenol hydroxylase
   2-Octaprenylphenol + 0.5 O2 → 2-Octaprenyl-6-hydroxyphenol  (cytosol)

25. R04988, EC 2.1.1.222
   2-Octaprenyl-6-hydroxyphenol + S-Adenosyl-L-methionine → 2-Octaprenyl-6-methoxyphenol + S-Adenosyl-L-homocysteine + H+  (cytosol)

26. 2-octaprenyl-6-methoxyphenol hydroxylase
   2-Octaprenyl-6-methoxyphenol + 0.5 O2 → 2-Octaprenyl-6-methoxy-1,4-benzoquinol  (cytosol)

27. 2-Octaprenyl-6-methoxy-benzoquinol methylase, EC 2.1.1.201
   2-Octaprenyl-6-methoxy-1,4-benzoquinol + S-Adenosyl-L-methionine → 2-Octaprenyl-3-methyl-6-methoxy- 1,4-benzoquinol + S-Adenosyl-L-homocysteine + H+  (cytosol)

28. 2-Octaprenyl-3-methyl-6-methoxy-1,4-benzoquinol hydroxylase
   2-Octaprenyl-3-methyl-6-methoxy- 1,4-benzoquinol + 0.5 O2 → 2-Octaprenyl-3-methyl-5-hydroxy-6-methoxy-1,4-benzoquinol  (cytosol)

29. 3-Dimethylubiquinonol 3-methyltransferase, EC 2.1.1.64
   2-Octaprenyl-3-methyl-5-hydroxy-6-methoxy-1,4-benzoquinol + S-Adenosyl-L-methionine → S-Adenosyl-L-homocysteine + H+ + ubq8h2  (cytosol)

30. adenosylhomocysteinase
   S-Adenosyl-L-homocysteine + H2O ⇌ Adenosine + hcys-L  (cytosol)

31. Adenosine deaminase, EC 3.5.4.4
   Adenosine + H2O + H+ → Inosine + Ammonium  (cytosol)

32. adenosine kinase, EC 2.7.1.20, 2.7.1.74
   Adenosine + ATP C10H12N5O13P3 → ADP C10H12N5O10P2 + AMP + H+  (cytosol)

33. O-Acetyl-L-homoserine acetate-lyase (adding methanethiol)
   O Acetyl L homoserine + Hydrogen sulfide ⇌ Acetate + hcys-L  (cytosol)

34. acetate kinase, EC 2.7.2.1, 2.7.2.15
   Acetate + ATP C10H12N5O13P3 ⇌ Acetyl phosphate + ADP C10H12N5O10P2  (cytosol)

35. acylphosphatase
   Acetyl phosphate + H2O → Acetate + H+ + Phosphate  (cytosol)

36. acetyl-CoA synthetase, EC 6.2.1.1
   Acetate + ATP C10H12N5O13P3 + CoA → Acetyl-CoA + AMP + Diphosphate  (cytosol)

37. Acetyl-CoA:L-homoserine O-acetyltransferase
   Acetyl-CoA + hom-L ⇌ O Acetyl L homoserine + CoA  (cytosol)

38. 2-isopropylmalate synthase, EC 2.3.3.13
   3-Methyl-2-oxobutanoate + Acetyl-CoA + H2O → 3-Carboxy-3-hydroxy-4-methylpentanoate + CoA + H+  (cytosol)

39. 2-isopropylmalate hydratase, EC 4.2.1.33
   2-Isopropylmaleate + H2O ⇌ 3-Carboxy-3-hydroxy-4-methylpentanoate  (cytosol)

40. serine O-acetyltransferase, EC 2.3.1.30
   Acetyl-CoA + ser-L ⇌ O-Acetyl-L-serine + CoA  (cytosol)

41. cysteine synthase, EC 2.5.1.47, 2.5.1.65
   O-Acetyl-L-serine + Hydrogen sulfide → Acetate + cys-L  (cytosol)

42. acetate transport in/out via proton symport
   Acetate [extracellular space] + H+ [extracellular space] ⇌ Acetate [cytosol] + H+ [cytosol]

43. O-succinylhomoserine lyase (L-cysteine), EC 2.5.1.48
   cys-L + O-Succinyl-L-homoserine → cysth-L + H+ + Succinate  (cytosol)

44. cystathionine g-lyase, EC 4.4.1.1
   cysth-L + H2O → 2-Oxobutanoate + cys-L + Ammonium  (cytosol)

45. 2-aceto-2-hydroxybutanoate synthase, EC 2.2.1.6
   2-Oxobutanoate + H+ + Pyruvate → (S)-2-Aceto-2-hydroxybutanoate + CO2  (cytosol)

46. ketol-acid reductoisomerase (2-Acetolactate), EC 1.1.1.86
   (S)-2-Aceto-2-hydroxybutanoate + H+ + NADPH ⇌ (R)-2,3-Dihydroxy-3-methylpentanoate + NADP+  (cytosol)

47. Dihydroxy-acid dehydratase (2,3-dihydroxy-3-methylpentanoate), EC 4.2.1.9
   (R)-2,3-Dihydroxy-3-methylpentanoate → (S)-3-Methyl-2-oxopentanoate + H2O  (cytosol)

48. 2-oxoisovalerate dehydrogenase (acylating; 3-methyl-2-oxopentanoate), EC 1.2.1, 1.2.1.25
   (S)-3-Methyl-2-oxopentanoate + CoA + NAD+ → 2-Methylbutanoyl-CoA + CO2 + NADH  (cytosol)

49. acyl-CoA dehydrogenase (2-methylbutnoyl-CoA), EC 1.3.99.2
   2 2-Methylbutanoyl-CoA + O2 → 2 Trans-2-Methylbut-2-enoyl-CoA + 2 H2O  (cytosol)

50. isoleucine transaminase, EC 2.6.1.42
   2-Oxoglutarate + ile-L ⇌ (S)-3-Methyl-2-oxopentanoate + glu-L  (cytosol)

51. L-alanine transaminase, EC 2.6.1.2
   2-Oxoglutarate + ala-L ⇌ glu-L + Pyruvate  (cytosol)

52. acetylornithine transaminase, EC 2.6.1.11
   N2-Acetyl-L-ornithine + 2-Oxoglutarate ⇌ N-Acetyl-L-glutamate 5-semialdehyde + glu-L  (cytosol)

53. N-acetyl-g-glutamyl-phosphate reductase, EC 1.2.1.38
   N-Acetyl-L-glutamate 5-semialdehyde + NADP+ + Phosphate ⇌ N-Acetyl-L-glutamyl 5-phosphate + H+ + NADPH  (cytosol)

54. aspartate transaminase
   2-Oxoglutarate + asp-L ⇌ glu-L + Oxaloacetate  (cytosol)

55. glutamate 5-kinase, EC 2.7.2.11
   ATP C10H12N5O13P3 + glu-L → ADP C10H12N5O10P2 + L-Glutamate 5-phosphate  (cytosol)

56. glutamate-5-semialdehyde dehydrogenase, EC 1.2.1.41
   L-Glutamate 5-phosphate + H+ + NADPH → L-Glutamate 5-semialdehyde + NADP+ + Phosphate  (cytosol)

57. L-glutamate 5-semialdehyde dehydratase (spontaneous)
   L-Glutamate 5-semialdehyde ⇌ 1-Pyrroline-5-carboxylate + H2O + H+  (cytosol)

58. pyrroline-5-carboxylate reductase
   1-Pyrroline-5-carboxylate + 2 H+ + NADPH → NADP+ + pro-L  (cytosol)

59. proline oxidase
   FAD + pro-L → 1-Pyrroline-5-carboxylate + FADH2 + H+  (cytosol)

60. 1-pyrroline-5-carboxylate dehydrogenase, EC 1.2.1.88, 1.5.1.12
   1-Pyrroline-5-carboxylate + 2 H2O + NAD+ → glu-L + H+ + NADH  (cytosol)

61. glutamate racemase, EC 5.1.1.3
   glu-D ⇌ glu-L  (cytosol)

62. histidinol-phosphate transaminase, EC 2.6.1.9
   glu-L + 3-(Imidazol-4-yl)-2-oxopropyl phosphate → 2-Oxoglutarate + H+ + L-Histidinol phosphate  (cytosol)

63. saccharopine dehydrogenase (NAD, L-lysine forming), EC 1.5.1.7
   Lsacchrp + H2O + NAD+ ⇌ 2-Oxoglutarate + H+ + lys-L + NADH  (cytosol)

64. succinyldiaminopimelate transaminase, EC 2.6.1.17
   2-Oxoglutarate + N-Succinyl-LL-2,6-diaminoheptanedioate ⇌ glu-L + N-Succinyl-2-L-amino-6-oxoheptanedioate  (cytosol)

65. ornithine transacetylase, EC 2.3.1.35
   N2-Acetyl-L-ornithine + glu-L ⇌ N-Acetyl-L-glutamate + orn-L  (cytosol)

66. acetylglutamate kinase, EC 2.7.2.8
   N-Acetyl-L-glutamate + ATP C10H12N5O13P3 → N-Acetyl-L-glutamyl 5-phosphate + ADP C10H12N5O10P2  (cytosol)

67. ornithine carbamoyltransferase, EC 2.1.3.3
   Carbamoyl phosphate + orn-L ⇌ citr-L + H+ + Phosphate  (cytosol)

68. argininosuccinate synthase, EC 6.3.4.5
   asp-L + ATP C10H12N5O13P3 + citr-L → AMP + N(omega)-(L-Arginino)succinate + H+ + Diphosphate  (cytosol)

69. argininosuccinate lyase, EC 4.3.2.1
   N(omega)-(L-Arginino)succinate ⇌ arg-L + Fumarate  (cytosol)

70. Arginyl-tRNA synthetase, EC 6.1.1.19
   arg-L + ATP C10H12N5O13P3 + TRNA(Arg) → AMP + L-Arginyl-tRNA(Arg) + Diphosphate  (cytosol)

71. arginase, EC 3.5.3.1
   arg-L + H2O → orn-L + Urea  (cytosol)

72. urease
   H2O + 2 H+ + Urea → CO2 + 2 Ammonium  (cytosol)

73. arginine decarboxylase, EC 4.1.1.19
   arg-L + H+ → Agmatine + CO2  (cytosol)

74. agmatinase, EC 3.5.3.11
   Agmatine + H2O → Putrescine + Urea  (cytosol)

75. gammaglutamyl putrescine synthetase
   ATP C10H12N5O13P3 + glu-L + Putrescine → ADP C10H12N5O10P2 + ggluptrc + H+ + Phosphate  (cytosol)

76. gammaglutamyl putrescine oxidase
   ggluptrc + H2O + O2 → ggluaba + Hydrogen peroxide + Ammonium  (cytosol)

77. gammaglutamyl-gamma-aminobutyraldehyde dehydrogenase
   ggluaba + H2O + NADP+ → ggluabt + 2 H+ + NADPH  (cytosol)

78. gammaglutamyl-gamma-aminobutyrate hydrolase
   ggluabt + H2O → 4-Aminobutanoate + glu-L  (cytosol)

79. 4-aminobutyrate transaminase, EC 2.6.1.19
   4-Aminobutanoate + 2-Oxoglutarate → glu-L + Succinic semialdehyde  (cytosol)

80. N-acetylglutamate synthase, EC 2.3.1.1
   Acetyl-CoA + glu-L → N-Acetyl-L-glutamate + CoA + H+  (cytosol)

81. 2-keto-4-methylthiobutyrate transamination, EC 2.6.1.5, 2.6.1.57
   2-keto-4-methylthiobutyrate + glu-L → 2-Oxoglutarate + met-L  (cytosol)

82. 2-oxoglutarate dehydrogenase
   2-Oxoglutarate + CoA + NAD+ → CO2 + NADH + Succinyl-CoA  (cytosol)

83. Methylmalonyl-CoA mutase, EC 5.4.99.2
   Succinyl-CoA → (R)-Methylmalonyl-CoA  (cytosol)

84. methylmalonyl-CoA epimerase, EC 5.1.99.1
   (R)-Methylmalonyl-CoA ⇌ (S)-Methylmalonyl-CoA  (cytosol)

85. methylmalonyl-CoA mutase
   (R)-Methylmalonyl-CoA → Succinyl-CoA  (cytosol)

86. benzylsuccinate CoA-transferase, EC 2.8.3.15
   Benzylsuccinate + Succinyl-CoA ⇌ Benzylsuccinyl-CoA + Succinate  (cytosol)

87. benzylsuccinyl-CoA dehydrogenase
   Benzylsuccinyl-CoA + FAD ⇌ FADH2 + E-Phenylitaconyl-CoA  (cytosol)

88. Propanoyl-CoA: succinate CoA-transferase, EC 2.8.3.1
   Propanoyl-CoA + Succinate → Propionate (n-C3:0) + Succinyl-CoA  (cytosol)

89. acetate-CoA ligase (ADP-forming), EC 6.2.1.13
   ATP C10H12N5O13P3 + CoA + Propionate (n-C3:0) → ADP C10H12N5O10P2 + Phosphate + Propanoyl-CoA  (cytosol)

90. Phosphate acetyltransferase, EC 2.3.1.222, 2.3.1.8
   Phosphate + Propanoyl-CoA → CoA + Propanoyl phosphate  (cytosol)

91. Propionate kinase
   ADP C10H12N5O10P2 + Propanoyl phosphate ⇌ ATP C10H12N5O13P3 + Propionate (n-C3:0)  (cytosol)

92. acetyl-CoA synthase (propionate), EC 6.2.1.17
   ATP C10H12N5O13P3 + CoA + Propionate (n-C3:0) → AMP + Propanoyl-CoA + Diphosphate  (cytosol)

93. Propionyl-CoA carboxylase, EC 6.4.1.3
   ATP C10H12N5O13P3 + Bicarbonate + Propanoyl-CoA → ADP C10H12N5O10P2 + H+ + (S)-Methylmalonyl-CoA + Phosphate  (cytosol)

94. acetyl-CoA C-acyltransferase (2-Methyl-3-acetoacetyl-CoA)
   2-Methyl-3-acetoacetyl-CoA + CoA ⇌ Acetyl-CoA + Propanoyl-CoA  (cytosol)

95. malate synthase, EC 2.3.3.9
   Acetyl-CoA + Glyoxylate + H2O → CoA + H+ + mal-L  (cytosol)

96. malic enzyme (NADP), EC 1.1.1.40
   mal-L + NADP+ → CO2 + NADPH + Pyruvate  (cytosol)

97. 4-hydroxy-4-methyl-2-oxoglutarate aldolase
   4choa ⇌ Oxaloacetate + Pyruvate  (cytosol)

98. citrate synthase, EC 2.3.3.1, 2.3.3.16, 2.3.3.3
   Acetyl-CoA + H2O + Oxaloacetate → Citrate + CoA + H+  (cytosol)

99. aconitase, EC 4.2.1.3
   Citrate ⇌ Isocitrate  (cytosol)

100. Isocitrate lyase, EC 4.1.3.1
   Isocitrate → Glyoxylate + Succinate  (cytosol)

101. glyoxalate carboligase, EC 4.1.1.47
   2 Glyoxylate + H+ → 2 Hydroxy 3 oxopropanoate + CO2  (cytosol)

102. 2-hydroxy-3-oxopropionate reductase (NAD), EC 1.1.1, 1.1.1.60
   (R)-Glycerate + NAD+ ⇌ 2 Hydroxy 3 oxopropanoate + H+ + NADH  (cytosol)

103. Glycolate dehydrogenase (NAD), EC 1.1.1.26, 1.1.1.29, 1.1.1.79
   Glyoxylate + H+ + NADH → Glycolate + NAD+  (cytosol)

104. Glycolate oxidase
   Glycolate + ubq8 → Glyoxylate + ubq8h2  (cytosol)

105. Glycolate dehydrogenase (NADP), EC 1.1.1.79
   Glyoxylate + H+ + NADPH → Glycolate + NADP+  (cytosol)

106. Glycolate oxidase
   Glycolate + Menaquinone 8 → Glyoxylate + Menaquinol 8  (cytosol)

107. Nitrate reductase (Menaquinol-8)
   2 H+ [cytosol] + Menaquinol 8 [cytosol] + Nitrate [cytosol] → H2O [cytosol] + 2 H+ [extracellular space] + Menaquinone 8 [cytosol] + Nitrite [cytosol]

108. L-aspartate oxidase
   asp-L + Menaquinone 8 → H+ + Iminoaspartate + Menaquinol 8  (cytosol)

109. quinolinate synthase, EC 2.5.1.72
   Dihydroxyacetone phosphate + Iminoaspartate → 2 H2O + Phosphate + Quinolinate  (cytosol)

110. nicotinate-nucleotide diphosphorylase (carboxylating), EC 2.4.2.19
   2 H+ + 5-Phospho-alpha-D-ribose 1-diphosphate + Quinolinate → CO2 + Nicotinate D-ribonucleotide + Diphosphate  (cytosol)

111. nicotinate-nucleotide adenylyltransferase
   ATP C10H12N5O13P3 + H+ + Nicotinate D-ribonucleotide → Deamino-NAD+ + Diphosphate  (cytosol)

112. NAD synthase (nh4), EC 6.3.1.5, 6.3.5.1
   ATP C10H12N5O13P3 + Deamino-NAD+ + Ammonium → AMP + H+ + NAD+ + Diphosphate  (cytosol)

113. nicotinate-nucleotide-dimethylbenzimidazole phosphoribosyltransferase, EC 2.4.2.21
   5,6-Dimethylbenzimidazole + Nicotinate D-ribonucleotide → N1-(5-Phospho-alpha-D-ribosyl)-5,6-dimethylbenzimidazole + H+ + Nicotinate  (cytosol)

114. alpha-ribazole-5-phosphatase
   N1-(5-Phospho-alpha-D-ribosyl)-5,6-dimethylbenzimidazole + H2O → Phosphate + N1-(alpha-D-ribosyl)-5,6-dimethylbenzimidazole  (cytosol)

115. cobalamin-5'-phosphate synthase
   adgcoba + N1-(alpha-D-ribosyl)-5,6-dimethylbenzimidazole → cobamcoa + GMP + H+  (cytosol)

116. cob(I)alamin adenosyltransferase, EC 2.5.1.17
   ATP C10H12N5O13P3 + Cob(I)alamin + H2O ⇌ cobamcoa + Phosphate + Diphosphate  (cytosol)

117. guanylate kinase (GMP:ATP), EC 2.7.4.8
   ATP C10H12N5O13P3 + GMP ⇌ ADP C10H12N5O10P2 + GDP C10H12N5O11P2  (cytosol)

118. GMP reductase, EC 1.7.1.7
   GMP + 2 H+ + NADPH → IMP + NADP+ + Ammonium  (cytosol)

119. IMP cyclohydrolase, EC 2.1.2.3, 3.5.4.10
   H2O + IMP ⇌ 5-Formamido-1-(5-phospho-D-ribosyl)imidazole-4-carboxamide  (cytosol)

120. phosphoribosylaminoimidazolecarboxamide formyltransferase, EC 2.1.2.3
   10-Formyltetrahydrofolate + 5-Amino-1-(5-Phospho-D-ribosyl)imidazole-4-carboxamide ⇌ 5-Formamido-1-(5-phospho-D-ribosyl)imidazole-4-carboxamide + 5,6,7,8-Tetrahydrofolate  (cytosol)

121. glycine cleavage system, EC 1.4.4.2, 1.8.1.4, 2.1.2.10
   Glycine + NAD+ + 5,6,7,8-Tetrahydrofolate → CO2 + 5,10-Methylenetetrahydrofolate + NADH + Ammonium  (cytosol)

122. 3-methyl-2-oxobutanoate hydroxymethyltransferase, EC 2.1.2.11
   3-Methyl-2-oxobutanoate + H2O + 5,10-Methylenetetrahydrofolate → 2-Dehydropantoate + 5,6,7,8-Tetrahydrofolate  (cytosol)

123. 2-dehydropantoate 2-reductase, EC 1.1.1.169
   2-Dehydropantoate + H+ + NADPH → NADP+ + (R)-Pantoate  (cytosol)

124. pantothenate synthase, EC 6.3.2.1
   ala-B + ATP C10H12N5O13P3 + (R)-Pantoate → AMP + H+ + (R)-Pantothenate + Diphosphate  (cytosol)

125. pantothenate kinase, EC 2.7.1.33
   ATP C10H12N5O13P3 + (R)-Pantothenate → D-4'-Phosphopantothenate + ADP C10H12N5O10P2 + H+  (cytosol)

126. phosphopantothenate-cysteine ligase, EC 6.3.2.5
   D-4'-Phosphopantothenate + CTP C9H12N3O14P3 + cys-L → N-((R)-4-Phosphopantothenoyl)-L-cysteine + CMP + H+ + Diphosphate  (cytosol)

127. phosphopantothenoylcysteine decarboxylase, EC 4.1.1.36
   N-((R)-4-Phosphopantothenoyl)-L-cysteine + H+ → CO2 + Pantetheine 4'-phosphate  (cytosol)

128. pantetheine-phosphate adenylyltransferase, EC 2.7.7.3
   ATP C10H12N5O13P3 + H+ + Pantetheine 4'-phosphate → Dephospho-CoA + Diphosphate  (cytosol)

129. dephospho-CoA kinase, EC 2.7.1.24
   ATP C10H12N5O13P3 + Dephospho-CoA → ADP C10H12N5O10P2 + CoA + H+  (cytosol)

130. glycine hydroxymethyltransferase
   ser-L + 5,6,7,8-Tetrahydrofolate → Glycine + H2O + 5,10-Methylenetetrahydrofolate  (cytosol)

131. glutathione synthase, EC 6.3.2.3
   ATP C10H12N5O13P3 + Gamma-L-Glutamyl-L-cysteine + Glycine → ADP C10H12N5O10P2 + Reduced glutathione + H+ + Phosphate  (cytosol)

132. glutathione-disulfide reductase
   2 Reduced glutathione + NADP+ ⇌ Oxidized glutathione + H+ + NADPH  (cytosol)

133. glutathione peridoxase
   2 Reduced glutathione + Hydrogen peroxide ⇌ Oxidized glutathione + 2 H2O  (cytosol)

134. lactoylglutathione lyase, EC 4.4.1.5
   Reduced glutathione + Methylglyoxal → (R)-S-Lactoylglutathione  (cytosol)

135. hydroxyacylglutathione hydrolase, EC 3.1.2.6
   H2O + (R)-S-Lactoylglutathione → Reduced glutathione + H+ + lac-D  (cytosol)

136. Glycyl-tRNA synthetase, EC 6.1.1.14
   ATP C10H12N5O13P3 + Glycine + TRNA(Gly) → AMP + Glycyl-tRNA(Gly) + Diphosphate  (cytosol)

137. phosphoribosylglycinamide synthetase
   ATP C10H12N5O13P3 + Glycine + 5-Phospho-beta-D-ribosylamine → ADP C10H12N5O10P2 + N1-(5-Phospho-D-ribosyl)glycinamide + H+ + Phosphate  (cytosol)

138. phosphoribosylglycinamide formyltransferase, EC 2.1.2.2
   10-Formyltetrahydrofolate + N1-(5-Phospho-D-ribosyl)glycinamide ⇌ N2-Formyl-N1-(5-phospho-D-ribosyl)glycinamide + H+ + 5,6,7,8-Tetrahydrofolate  (cytosol)

139. phosphoribosylformylglycinamidine synthase, EC 6.3.5.3
   ATP C10H12N5O13P3 + N2-Formyl-N1-(5-phospho-D-ribosyl)glycinamide + gln-L + H2O → ADP C10H12N5O10P2 + 2-(Formamido)-N1-(5-phospho-D-ribosyl)acetamidine + glu-L + 2 H+ + Phosphate  (cytosol)

140. phosphoribosylaminoimidazole synthetase, EC 6.3.3.1
   ATP C10H12N5O13P3 + 2-(Formamido)-N1-(5-phospho-D-ribosyl)acetamidine → ADP C10H12N5O10P2 + 5-amino-1-(5-phospho-D-ribosyl)imidazole + H+ + Phosphate  (cytosol)

141. 4-amino-2-methyl-5-phosphomethylpyrimidine synthetase
   5-amino-1-(5-phospho-D-ribosyl)imidazole + H2O → 4-Amino-2-methyl-5-phosphomethylpyrimidine + 2 Formate + 4 H+  (cytosol)

142. phosphomethylpyrimidine kinase, EC 2.7.4.7
   4-Amino-2-methyl-5-phosphomethylpyrimidine + ATP C10H12N5O13P3 → 2-Methyl-4-amino-5-hydroxymethylpyrimidine diphosphate + ADP C10H12N5O10P2  (cytosol)

143. thiamine-phosphate diphosphorylase, EC 2.5.1.3
   2-Methyl-4-amino-5-hydroxymethylpyrimidine diphosphate + 4-Methyl-5-(2-phosphoethyl)-thiazole + H+ → Diphosphate + Thiamin monophosphate  (cytosol)

144. thiamine-phosphate kinase
   ATP C10H12N5O13P3 + Thiamin monophosphate ⇌ ADP C10H12N5O10P2 + Thiamine diphosphate  (cytosol)

145. formate dehydrogenase, EC 1.2.1.2
   Formate + NAD+ → CO2 + NADH  (cytosol)

146. Phosphoribosylglycinamide formyltransferase 2, EC 2.1.2, 2.1.2.-
   ATP C10H12N5O13P3 + Formate + N1-(5-Phospho-D-ribosyl)glycinamide → ADP C10H12N5O10P2 + N2-Formyl-N1-(5-phospho-D-ribosyl)glycinamide + H+ + Phosphate  (cytosol)

147. phosphoribosylaminoimidazole carboxylase (ATP-dependent)
   5-amino-1-(5-phospho-D-ribosyl)imidazole + ATP C10H12N5O13P3 + CO2 + H2O → 5-amino-1-(5-phospho-D-ribosyl)imidazole-4-carboxylate + ADP C10H12N5O10P2 + 2 H+ + Phosphate  (cytosol)

148. phosphoribosylaminoimidazolesuccinocarboxamide synthase
   5-amino-1-(5-phospho-D-ribosyl)imidazole-4-carboxylate + asp-L + ATP C10H12N5O13P3 ⇌ (S)-2-[5-Amino-1-(5-phospho-D-ribosyl)imidazole-4-carboxamido]succinate + ADP C10H12N5O10P2 + H+ + Phosphate  (cytosol)

149. adenylosuccinate lyase, EC 4.3.2.2
   (S)-2-[5-Amino-1-(5-phospho-D-ribosyl)imidazole-4-carboxamido]succinate ⇌ 5-Amino-1-(5-Phospho-D-ribosyl)imidazole-4-carboxamide + Fumarate  (cytosol)

150. succinate dehydrogenase, EC 1.3.5.1
   FAD + Succinate ⇌ FADH2 + Fumarate  (cytosol)

151. fumarase, EC 4.2.1.2
   Fumarate + H2O ⇌ mal-L  (cytosol)

152. malate dehydrogenase, EC 1.1.1.299, 1.1.1.37
   mal-L + NAD+ ⇌ H+ + NADH + Oxaloacetate  (cytosol)

153. malate/sodium symporter
   mal-L [extracellular space] + Sodium [extracellular space] ⇌ mal-L [cytosol] + Sodium [cytosol]

154. L-aspartate oxidase, EC 1.5.99
   asp-L + Fumarate → H+ + Iminoaspartate + Succinate  (cytosol)

155. 3-oxoacid CoA-transferase (Succinyl-CoA: acetoacetate)
   Acetoacetate + Succinyl-CoA ⇌ Acetoacetyl-CoA + Succinate  (cytosol)

156. 3-hydroxyacyl-CoA dehydrogenase (acetoacetyl-CoA)
   Acetoacetyl-CoA + H+ + NADPH ⇌ 3hbacoa + NADP+  (cytosol)

157. 3-hydroxyacyl-CoA dehydrogenase (acetoacetyl-CoA), EC 1.1.1.35
   Acetoacetyl-CoA + H+ + NADH ⇌ S 3 Hydroxybutyryl CoA C25H38N7O18P3S + NAD+  (cytosol)

158. 3-hydroxyacyl-CoA dehydratase (3-hydroxybutanoyl-CoA), EC 4.2.1.150, 4.2.1.17, 4.2.1.55
   S 3 Hydroxybutyryl CoA C25H38N7O18P3S ⇌ Crotonoyl-CoA + H2O  (cytosol)

159. acyl-CoA dehydrogenase (butanoyl-CoA), EC 1.3.1.44, 1.3.1.9, 1.3.99.2
   Crotonoyl-CoA + H+ + NADH ⇌ Butanoyl-CoA + NAD+  (cytosol)

160. phosphate butyryltransferase, EC 2.3.1.19
   Butanoyl-CoA + Phosphate ⇌ Butanoyl phosphate + CoA  (cytosol)

161. acetyl-CoA C-acyltransferase (butanoyl-CoA), EC 2.3.1.16, 2.3.1.9
   Acetyl-CoA + Butanoyl-CoA ⇌ 3-Oxohexanoyl-CoA + CoA  (cytosol)

162. 3-hydroxyacyl-CoA dehydrogenase (3-oxohexanoyl-CoA), EC 1.1.1.211, 1.1.1.35
   3-Oxohexanoyl-CoA + H+ + NADH ⇌ (S)-3-Hydroxyhexanoyl-CoA + NAD+  (cytosol)

163. 3-hydroxyacyl-CoA dehydratase (3-hydroxyhexanoyl-CoA), EC 4.2.1.17, 4.2.1.74
   (S)-3-Hydroxyhexanoyl-CoA ⇌ H2O + Trans-Hex-2-enoyl-CoA  (cytosol)

164. acyl-CoA dehydrogenase (hexanoyl-CoA), EC 1.3.1.44
   H+ + Trans-Hex-2-enoyl-CoA + NADH ⇌ Hexanoyl-CoA (n-C6:0CoA) + NAD+  (cytosol)

165. acetyl-CoA C-acyltransferase (hexanoyl-CoA), EC 2.3.1.9
   Acetyl-CoA + Hexanoyl-CoA (n-C6:0CoA) ⇌ 3-Oxooctanoyl-CoA + CoA  (cytosol)

166. 3-hydroxyacyl-CoA dehydrogenase (3-oxooctanoyl-CoA), EC 1.1.1.211, 1.1.1.35
   3-Oxooctanoyl-CoA + H+ + NADH ⇌ (S)-3-Hydroxyoctanoyl-CoA + NAD+  (cytosol)

167. 3-hydroxyacyl-CoA dehydratase (3-hydroxyoctanoyl-CoA), EC 4.2.1.17, 4.2.1.74
   (S)-3-Hydroxyoctanoyl-CoA ⇌ H2O + Trans-Oct-2-enoyl-CoA  (cytosol)

168. acyl-CoA dehydrogenase (octanoyl-CoA), EC 1.3.99.3
   NAD+ + Octanoyl-CoA (n-C8:0CoA) ⇌ H+ + NADH + Trans-Oct-2-enoyl-CoA  (cytosol)

169. acetyl-CoA C-acetyltransferase, EC 2.3.1.9
   2 Acetyl-CoA ⇌ Acetoacetyl-CoA + CoA  (cytosol)

170. succinyl-CoA synthetase (ADP-forming), EC 6.2.1.5
   ATP C10H12N5O13P3 + CoA + Succinate ⇌ ADP C10H12N5O10P2 + Phosphate + Succinyl-CoA  (cytosol)

171. acetyl-CoA C-acyltransferase (3-Oxoadipyl-CoA)
   CoA + 3-Oxoadipyl-CoA ⇌ Acetyl-CoA + Succinyl-CoA  (cytosol)

172. oxopimelylcoa:glutarylcoa acyltransferase, EC 2.3.1, 2.3.1.16
   3-Oxopimeloyl-CoA + CoA ⇌ Acetyl-CoA + Glutaryl-CoA mitochondria  (cytosol)

173. glucosamine-1-phosphate N-acetyltransferase, EC 2.3.1.157, 2.3.1.4
   Acetyl-CoA + D-Glucosamine 1-phosphate → N-Acetyl-D-glucosamine 1-phosphate + CoA + H+  (cytosol)

174. UDP-N-acetylglucosamine diphosphorylase, EC 2.7.7.23
   N-Acetyl-D-glucosamine 1-phosphate + H+ + UTP C9H11N2O15P3 → Diphosphate + UDP-N-acetyl-D-glucosamine  (cytosol)

175. UDP-N-acetylglucosamine acyltransferase, EC 2.3.1.129
   3R 3 Hydroxytetradecanoyl acyl carrier protein C14H27O2X + UDP-N-acetyl-D-glucosamine ⇌ ACP + UDP-3-O-(3-hydroxytetradecanoyl)-N-acetylglucosamine  (cytosol)

176. acyl-[acyl-carrier-protein] synthetase  (n-C16:0), EC 6.2.1.20
   ACP + ATP C10H12N5O13P3 + Hexadecanoate (n-C16:0) → AMP + Palmitoyl-ACP (n-C16:0ACP) + Diphosphate  (cytosol)

177. Phosphatidic acid synthase (Ecoli)
   Glycerol 3-phosphate + 0.322 Cis-hexadec-9-enoyl-[acyl-carrier protein] (n-C16:1) + 0.208 Myristoyl-ACP (n-C14:0ACP) + 0.373 Cis-octadec-11-enoyl-[acyl-carrier protein] (n-C18:1) + 0.982 Palmitoyl-ACP (n-C16:0ACP) + 0.115 Cis-tetradec-7-enoyl-[acyl-carrier protein] (n-C14:1) → 2 ACP + 0.02 Phosphatidate (E.coli)  (cytosol)

178. Acetyl-CoA ACP transacylase, EC 2.3.1.-, 2.3.1.179, 2.3.1.180
   ACP + Acetyl-CoA ⇌ Acetyl-ACP + CoA  (cytosol)

179. Malonyl-CoA-ACP transacylase, EC 2.3.1.-, 2.3.1.0, 2.3.1.39
   ACP + Malonyl CoA ⇌ CoA + Malonyl-[acyl-carrier protein]  (cytosol)

180. Fatty acid biosynthesis (n-C12:0)
   Acetoacetyl-ACP + 14 H+ + 4 Malonyl-[acyl-carrier protein] + 10 NADPH → 4 ACP + 4 CO2 + Dodecanoyl-ACP (n-C12:0ACP) + 5 H2O + 10 NADP+  (cytosol)

181. Endotoxin Synthesis (lauroyl transferase), EC 2.3.1.241
   Dodecanoyl-ACP (n-C12:0ACP) + KDO(2)-lipid IV(A) → ACP + KDO(2)-lipid IV(A) with laurate  (cytosol)

182. Endotoxin Synthesis (myristoyl transferase), EC 2.3.1.243
   KDO(2)-lipid IV(A) with laurate + Myristoyl-ACP (n-C14:0ACP) → ACP + KDO(2)-lipid (A)  (cytosol)

183. 4-amino-4-deoxy-L-arabinose transferase
   2 ara4n-L + 2 H+ + KDO(2)-lipid (A) → ara4n-lipa + 2 H2O  (cytosol)

184. 3-hydroxy-myristoyl-ACP synthesis
   Dodecanoyl-ACP (n-C12:0ACP) + 2 H+ + Malonyl-[acyl-carrier protein] + NADPH → 3R 3 Hydroxytetradecanoyl acyl carrier protein C14H27O2X + ACP + CO2 + NADP+  (cytosol)

185. UDP-3-O-(3-hydroxymyristoyl)glucosamine acyltransferase, EC 2.3.1.191
   3R 3 Hydroxytetradecanoyl acyl carrier protein C14H27O2X + UDP-3-O-(3-hydroxytetradecanoyl)-D-glucosamine → ACP + H+ + UDP-2,3-bis(3-hydroxytetradecanoyl)glucosamine  (cytosol)

186. Lipid A disaccaride synthase, EC 2.4.1.182
   2,3-Bis(3-hydroxytetradecanoyl)-beta-D-glucosaminyl 1-phosphate + UDP-2,3-bis(3-hydroxytetradecanoyl)glucosamine → H+ + Lipid A Disaccharide + UDP C9H11N2O12P2  (cytosol)

187. Tetraacyldisaccharide 4'kinase, EC 2.7.1.130
   ATP C10H12N5O13P3 + Lipid A Disaccharide → ADP C10H12N5O10P2 + H+ + 2,3,2'3'-Tetrakis(beta-hydroxymyristoyl)-D-glucosaminyl-1,6-beta-D-glucosamine 1,4'-bisphosphate  (cytosol)

188. 3-deoxy-D-manno-octulosonic acid transferase, EC 2.4.99.12
   CMP-3-deoxy-D-manno-octulosonate + 2,3,2'3'-Tetrakis(beta-hydroxymyristoyl)-D-glucosaminyl-1,6-beta-D-glucosamine 1,4'-bisphosphate → CMP + H+ + KDO-lipid IV(A)  (cytosol)

189. 3-deoxy-D-manno-octulosonic acid transferase, EC 2.4.99.13
   CMP-3-deoxy-D-manno-octulosonate + KDO-lipid IV(A) → CMP + H+ + KDO(2)-lipid IV(A)  (cytosol)

190. ribonucleoside-diphosphate reductase (UDP), EC 1.17.4.1
   Reduced thioredoxin + UDP C9H11N2O12P2 → DUDP C9H11N2O11P2 + H2O + Oxidized thioredoxin  (cytosol)

191. nucleoside-diphosphate kinase (ATP:dUDP), EC 2.7.4.6
   ATP C10H12N5O13P3 + DUDP C9H11N2O11P2 ⇌ ADP C10H12N5O10P2 + DUTP C9H11N2O14P3  (cytosol)

192. dUTP diphosphatase, EC 3.6.1.-, 3.6.1.23, 3.6.1.9
   DUTP C9H11N2O14P3 + H2O → DUMP + H+ + Diphosphate  (cytosol)

193. uridylate kinase (dUMP)
   ATP C10H12N5O13P3 + DUMP → ADP C10H12N5O10P2 + DUDP C9H11N2O11P2  (cytosol)

194. thymidylate synthase, EC 2.1.1.45
   DUMP + 5,10-Methylenetetrahydrofolate → 7,8-Dihydrofolate + DTMP  (cytosol)

195. dihydrofolate reductase
   7,8-Dihydrofolate + NADP+ ⇌ Folate + NADPH  (cytosol)

196. dihydrofolate reductase
   Folate + H+ + 2 NADPH ⇌ 2 NADP+ + 5,6,7,8-Tetrahydrofolate  (cytosol)

197. dihydrofolate reductase, EC 1.5.1.3
   7,8-Dihydrofolate + H+ + NADPH ⇌ NADP+ + 5,6,7,8-Tetrahydrofolate  (cytosol)

198. dTMP kinase, EC 2.7.4.12, 2.7.4.13, 2.7.4.9
   ATP C10H12N5O13P3 + DTMP ⇌ ADP C10H12N5O10P2 + DTDP C10H13N2O11P2  (cytosol)

199. nucleoside-diphosphate kinase (ATP:dTDP), EC 2.7.4.6
   ATP C10H12N5O13P3 + DTDP C10H13N2O11P2 ⇌ ADP C10H12N5O10P2 + DTTP C10H13N2O14P3  (cytosol)

200. glucose-1-phosphate thymidylyltransferase
   DTTP C10H13N2O14P3 + D-Glucose 1-phosphate + H+ → DTDPglucose + Diphosphate  (cytosol)

201. dTDPglucose 4,6-dehydratase, EC 4.2.1.46
   DTDPglucose → dtdpddg + H2O  (cytosol)

202. dTDP-4-dehydrorhamnose 3,5-epimerase, EC 5.1.3.13
   dtdpddg ⇌ dtdpddm  (cytosol)

203. dTDP-4-dehydrorhamnose reductase, EC 1.1.1.133
   DTDP 6 deoxy L mannose + NADP+ ⇌ dtdpddm + H+ + NADPH  (cytosol)

204. adenosine 5'-phosphosulfate reductase;
   Adenosine 5'-phosphosulfate + Reduced thioredoxin ⇌ AMP + 2 H+ + Sulfite + Oxidized thioredoxin  (cytosol)

205. sulfite reductase (NADPH2), EC 1.8.1.2
   3 H2O + Hydrogen sulfide + 3 NADP+ ⇌ 4 H+ + 3 NADPH + Sulfite  (cytosol)

206. thioredoxin reductase (NADPH), EC 1.6.4.5, 1.8.1.9
   H+ + NADPH + Oxidized thioredoxin → NADP+ + Reduced thioredoxin  (cytosol)

207. L-methionine-S-oxide reductase (trdrd)
   L Methionine S oxide C5H11NO3S + Reduced thioredoxin → H2O + met-L + Oxidized thioredoxin  (cytosol)

208. L-methionine S-oxide reductase (H2O2)
   Hydrogen peroxide + met-L → H2O + L Methionine S oxide C5H11NO3S  (cytosol)

209. methionine adenosyltransferase, EC 2.5.1.6
   ATP C10H12N5O13P3 + H2O + met-L → S-Adenosyl-L-methionine + Phosphate + Diphosphate  (cytosol)

210. Adenosylmethionine decarboxylase, EC 4.1.1.50
   S-Adenosyl-L-methionine + H+ ⇌ S-Adenosylmethioninamine + CO2  (cytosol)

211. spermidine synthase, EC 2.5.1.16
   S-Adenosylmethioninamine + Putrescine → 5-Methylthioadenosine + H+ + Spermidine  (cytosol)

212. 5'-methylthioadenosine phosphorylase, EC 2.4.2.28
   5-Methylthioadenosine + Phosphate → 5-Methylthio-5-deoxy-D-ribose 1-phosphate + Adenine  (cytosol)

213. 5-methylthioribose-1-phosphate isomerase, EC 5.3.1.23
   5-Methylthio-5-deoxy-D-ribose 1-phosphate ⇌ 5-Methylthio-5-deoxy-D-ribulose 1-phosphate  (cytosol)

214. 5-Methylthio-5-deoxy-D-ribulose 1-phosphate dehydratase, EC 4.2.1.109
   5-Methylthio-5-deoxy-D-ribulose 1-phosphate → 2,3-diketo-5-methylthio-1-phosphopentane + H2O  (cytosol)

215. 2,3-diketo-5-methylthio-1-phosphopentane degradation reaction
   2,3-diketo-5-methylthio-1-phosphopentane + 3 H2O → 2-keto-4-methylthiobutyrate + Formate + 6 H+ + Phosphate  (cytosol)

216. adenine deaminase, EC 3.5.4.2
   Adenine + H2O + H+ → Hypoxanthine + Ammonium  (cytosol)

217. adenine phosphoribosyltransferase, EC 2.4.2.7, 2.4.2.8
   Adenine + 5-Phospho-alpha-D-ribose 1-diphosphate → AMP + Diphosphate  (cytosol)

218. adenosylmethionine-8-amino-7-oxononanoate transaminase
   8-Amino-7-oxononanoate + S-Adenosyl-L-methionine ⇌ S-Adenosyl-4-methylthio-2-oxobutanoate + 7,8-Diaminononanoate  (cytosol)

219. Oxygen Independent coproporphyrinogen-III oxidase
   2 S-Adenosyl-L-methionine + Coproporphyrinogen III + 2 fdxo-4:2 + 2 NADPH → 2 CO2 + 2 dad-5 + 2 fdxr-4:2 + 2 H+ + 2 met-L + 2 NADP+ + Protoporphyrinogen IX  (cytosol)

220. 4-hydroxybenzoylCoA reducatse
   4hbcoa + fdxr-4:2 + 2 H+ → Benzoyl-CoA + fdxo-4:2 + H2O  (cytosol)

221. benzoate CoA ligase, EC 6.2.1.25
   ATP C10H12N5O13P3 + Benzoate + CoA ⇌ AMP + Benzoyl-CoA + Diphosphate  (cytosol)

222. benzoylCoA reductase
   2 ATP C10H12N5O13P3 + Benzoyl-CoA + 2 H2O + NADH ⇌ 2 ADP C10H12N5O10P2 + Cyclohexa-1,5-dienecarbonyl-CoA + H+ + NAD+ + 2 Phosphate  (cytosol)

223. Cyclohexa-1,5-dienecarbonyl-CoA hydro-lyase, EC 4.2.1.100
   Cyclohexa-1,5-dienecarbonyl-CoA + H2O ⇌ 6-Hydroxycyclohex-1-ene-1-carboxyl-CoA  (cytosol)

224. 6-hydroxycyclohex-1-ene-1-carbonyl CoA dehydrogenase, EC 1.1.1.368
   6-Hydroxycyclohex-1-ene-1-carboxyl-CoA + NAD+ ⇌ 6-oxocyclohex-1-ene-1-carboxyl-CoA + H+ + NADH  (cytosol)

225. 6-oxo-cyclohex-1-ene-carbonyl-CoA hydrolase, EC 3.7.1.21
   6-oxocyclohex-1-ene-1-carboxyl-CoA + 2 H2O ⇌ 3-Hydroxypimelyl-CoA + H+  (cytosol)

226. 3-hydroxypimeloyl-CoA dehydrogenase, EC 1.1.1.259, 1.1.1.35
   3-Hydroxypimelyl-CoA + NAD+ ⇌ 3-Oxopimeloyl-CoA + H+ + NADH  (cytosol)

227. Methionyl-tRNA synthetase, EC 6.1.1.10
   ATP C10H12N5O13P3 + met-L + TRNA(Met) → AMP + L-Methionyl-tRNA (Met) + Diphosphate  (cytosol)

228. Methionyl-tRNA formyltransferase, EC 2.1.2.9
   10-Formyltetrahydrofolate + L-Methionyl-tRNA (Met) → N-Formylmethionyl-tRNA + 5,6,7,8-Tetrahydrofolate  (cytosol)

229. amine oxidase (copper-containing )
   H2O + met-L + O2 → 4-Methylthio-2-oxobutanoate + Hydrogen peroxide + Ammonium  (cytosol)

230. protoporphyrinogen oxidase, EC 1.3.3.4
   1.5 O2 + Protoporphyrinogen IX → 3 H2O + Protoporphyrin  (cytosol)

231. Heme B synthesis reaction, EC 4.99.1.1
   Fe2+ + Protoporphyrin → H+ + Protoheme  (cytosol)

232. Heme O synthase, EC 2.5.1.-
   Farnesyl diphosphate + H2O + Protoheme → H+ + Heme O + Diphosphate  (cytosol)

233. uroporphyrinogen methyltransferase, EC 2.1.1.107
   2 S-Adenosyl-L-methionine + Uroporphyrinogen III → 2 S-Adenosyl-L-homocysteine + 2 H+ + Dihydrosirohydrochlorin C42H40N4O16  (cytosol)

234. adenosylhomocysteine nucleosidase, EC 3.2.2.9
   S-Adenosyl-L-homocysteine + H2O → Adenine + S-Ribosyl-L-homocysteine  (cytosol)

235. S-ribosylhomocysteine cleavage enzyme, EC 4.4.1.21
   S-Ribosyl-L-homocysteine → 4,5-dihydroxy-2,3-pentanedione + hcys-L  (cytosol)

236. 4,5-dihydroxy-2,3-pentanedione cyclization (spontaneous)
   4,5-dihydroxy-2,3-pentanedione → H2O + 4-hydroxy-5-methyl-3(2H)-furanone  (cytosol)

237. methionine synthase, EC 2.1.1.13
   5-Methyltetrahydrofolate + hcys-L → H+ + met-L + 5,6,7,8-Tetrahydrofolate  (cytosol)

238. sirohydrochlorin cobaltochelatase, EC 4.99.1.3
   Co2+ + 0.5 NAD+ + Dihydrosirohydrochlorin C42H40N4O16 → Cobalt-precorrin-2 + 2.5 H+ + 0.5 NADH  (cytosol)

239. phosphoadenylyl-sulfate reductase (thioredoxin), EC 1.8.4.8
   3'-Phosphoadenylyl sulfate + Reduced thioredoxin → 2 H+ + Adenosine 3',5'-bisphosphate + Sulfite + Oxidized thioredoxin  (cytosol)

240. ribonucleoside-diphosphate reductase (ADP), EC 1.17.4.1
   ADP C10H12N5O10P2 + Reduced thioredoxin → DADP C10H12N5O9P2 + H2O + Oxidized thioredoxin  (cytosol)

241. deoxyadenylate kinase, EC 2.7.4.11, 2.7.4.13, 2.7.4.3
   ATP C10H12N5O13P3 + DAMP ⇌ ADP C10H12N5O10P2 + DADP C10H12N5O9P2  (cytosol)

242. nucleoside-diphosphate kinase (ATP:dADP), EC 2.7.4.6
   ATP C10H12N5O13P3 + DADP C10H12N5O9P2 ⇌ ADP C10H12N5O10P2 + DATP C10H12N5O12P3  (cytosol)

243. ribonucleoside-diphosphate reductase (GDP), EC 1.17.4.1
   GDP C10H12N5O11P2 + Reduced thioredoxin → DGDP C10H12N5O10P2 + H2O + Oxidized thioredoxin  (cytosol)

244. deoxyguanylate kinase (dGMP:ATP), EC 2.7.4.12, 2.7.4.13, 2.7.4.8
   ATP C10H12N5O13P3 + DGMP ⇌ ADP C10H12N5O10P2 + DGDP C10H12N5O10P2  (cytosol)

245. nucleoside-diphosphate kinase (ATP:dGDP), EC 2.7.4.6
   ATP C10H12N5O13P3 + DGDP C10H12N5O10P2 ⇌ ADP C10H12N5O10P2 + DGTP C10H12N5O13P3  (cytosol)

246. dGTPase
   DGTP C10H12N5O13P3 + H2O → Deoxyguanosine + Inorganic triphosphate  (cytosol)

247. ribonucleoside-diphosphate reductase (CDP), EC 1.17.4.1
   CDP C9H12N3O11P2 + Reduced thioredoxin → DCDP C9H12N3O10P2 + H2O + Oxidized thioredoxin  (cytosol)

248. cytidylate kinase (dCMP), EC 2.7.4.13, 2.7.4.14, 2.7.4.25
   ATP C10H12N5O13P3 + DCMP ⇌ ADP C10H12N5O10P2 + DCDP C9H12N3O10P2  (cytosol)

Subsystem: [array([], dtype='<U1')]